One subsystem of Path2Models BMID000000141520, a genome-scale metabolic model of Moraxella catarrhalis (strain RH4): 15 reactions and 9 genes.
The model assigns no subsystems; reactions are grouped by the KEGG pathway of their KEGG reaction, so a group may be only a fragment of its pathway. Arrows are two-way because the pipeline did not curate directions.

1. (S)-3-Hydroxybutanoyl-CoA hydro-lyase, EC 4.2.1.-, 4.2.1.116, 4.2.1.17, 4.2.1.55
   H2O + crotonoyl-CoA(4-) <-> (S)-3-hydroxybutanoyl-CoA(4-)  (intracellular)
   Genes: MCR_0091

2. (S)-3-Hydroxybutanoyl-CoA:NAD+ oxidoreductase, EC 1.1.1.157, 1.1.1.211, 1.1.1.35
   H(+) + NADH(2-) + acetoacetyl-CoA(4-) <-> (S)-3-hydroxybutanoyl-CoA(4-) + NAD(+)  (intracellular)
   Genes: MCR_0091

3. 2-oxoadipate dehydrogenase complex, EC 1.2.1.52, 1.2.4.2, 1.8.1.4, 2.3.1.61
   CoA + 2-oxoadipate(2-) + NAD(+) <-> NADH(2-) + CO(2) + glutaryl-CoA(5-)  (intracellular)
   Genes: MCR_0071

4. L-tryptophan:oxygen 2-oxidoreductase (decarboxylating), EC 1.13.12.3
   dioxygen + L-tryptophan zwitterion <-> CO(2) + H2O + indole-3-acetamide  (intracellular)

5. Indole-3-acetamide amidohydrolase, EC 3.5.1.4
   H2O + indole-3-acetamide <-> NH4(+) + indole-3-acetate  (intracellular)
   Genes: MetaCyc_GHBK_1632_MONOMER

6. Indole-3-acetaldehyde:NAD+ oxidoreductase, EC 1.2.1.3
   H2O + indole-3-acetaldehyde + NAD(+) <-> 2 H(+) + NADH(2-) + indole-3-acetate  (intracellular)
   Genes: MCR_0557 or MetaCyc_GHBK_575_MONOMER

7. 5-Hydroxyindoleacetaldehyde:NAD+ oxidoreductase, EC 1.2.1.3
   2 H(+) + NADH(2-) + (5-hydroxyindol-3-yl)acetate <-> (5-hydroxyindol-3-yl)acetaldehyde + H2O + NAD(+)  (intracellular)
   Genes: MCR_0557 or MetaCyc_GHBK_575_MONOMER

8. 5-hydroxyindoleacetaldehyde:oxygen oxidoreductase, EC 1.2.3.1
   H(+) + (5-hydroxyindol-3-yl)acetate + hydrogen peroxide <-> (5-hydroxyindol-3-yl)acetaldehyde + H2O + dioxygen  (intracellular)
   Genes: MCR_0557

9. R02670, EC 1.11.1.21, 1.11.1.6
   2 H(+) + 2 hydrogen peroxide + 2 superoxide + Cinnavalininate <-> 2 3-hydroxyanthranilate + 4 dioxygen  (intracellular)
   Genes: MCR_1464

10. 3-Hydroxyanthranilate:oxygen 3,4-oxidoreductase (decyclizing), EC 1.13.11.6
   H(+) + cis,cis-2-amino-3-(3-oxoprop-1-enyl)but-2-enedioate <-> 3-hydroxyanthranilate + dioxygen  (intracellular)

11. 3-Hydroxy-L-kynurenine hydrolase, EC 3.7.1.3
   H2O + 3-hydroxy-L-kynurenine zwitterion <-> H(+) + L-alanine zwitterion + 3-hydroxyanthranilate  (intracellular)

12. L-Kynurenine,NADPH:oxygen oxidoreductase (3-hydroxylating), EC 1.14.13.9
   H2O + NADP(+) + 3-hydroxy-L-kynurenine zwitterion <-> H(+) + L-kynurenine zwitterion + dioxygen + NADPH  (intracellular)
   Genes: MetaCyc_GHBK_1112_MONOMER or MetaCyc_GHBK_1286_MONOMER

13. Indole-3-acetamide hydro-lyase, EC 4.2.1.84
   indole-3-acetamide <-> indole-3-acetonitrile + H2O  (intracellular)

14. Acetyl-CoA:acetyl-CoA C-acetyltransferase, EC 2.3.1.16, 2.3.1.9
   CoA + acetoacetyl-CoA(4-) <-> 2 acetyl-CoA(4-)  (intracellular)
   Genes: MCR_0459

15. R04293
   H2O + quinolinate(2-) <-> cis,cis-2-amino-3-(3-oxoprop-1-enyl)but-2-enedioate  (intracellular)

Subsystem: Tryptophan metabolism